bin8.mdl (vicru93/Community-scale-metabolic-modelling-in-AD): Methane metabolism
Organism: an organism or community that the file does not name
8 reactions and 17 genes.
The model file names no subsystems; reactions are grouped by the subsystem or pathway that their identifiers have in BiGG, VMH, KEGG or MetaCyc, so a group may be only a fragment of its pathway.

1. Coenzyme B:coenzyme M:methanophenazine oxidoreductase, EC 1.8.98.1
   H+ + CoM-S-S-CoB + Dihydromethanophenazine <=> CoM + HTP + Methanophenazine  (cytosol)
   Genes: bin8_SPAdes_re-assembly_contigs.fa_assembly.RAST.CDS.573 and bin8_SPAdes_re-assembly_contigs.fa_assembly.RAST.CDS.573_mRNA

2. (2S)-lactyl-2-diphospho-5'-guanosine:7,8-didemethyl-8-hydroxy-5-deazariboflavin lactylphosphotransferase, EC 2.7.8.28
   7,8-didemethyl-8-hydroxy-5-deazariboflavin + lactyl-(2)-diphospho-(5')-guanosine => H+ + GMP + 10-[(2S,3S,4R)-5-{[(1S)-1-carboxylatoethyl phosphonato]oxy}-2,3,4-trihydroxypentyl]-8-hydroxy- 2,4-dioxo-2H,3H,4H,10H-pyrimido[4,5-b]quinolin-3-ide  (cytosol)
   Genes: bin8_SPAdes_re-assembly_contigs.fa_assembly.RAST.CDS.852 and bin8_SPAdes_re-assembly_contigs.fa_assembly.RAST.CDS.852_mRNA

3. L-glutamate:coenzyme F420-0 ligase (GDP-forming), EC 6.3.2.31
   L-Glutamate + GTP + 10-[(2S,3S,4R)-5-{[(1S)-1-carboxylatoethyl phosphonato]oxy}-2,3,4-trihydroxypentyl]-8-hydroxy- 2,4-dioxo-2H,3H,4H,10H-pyrimido[4,5-b]quinolin-3-ide => Phosphate + GDP + H+ + Coenzyme F420-1  (cytosol)
   Genes: bin8_SPAdes_re-assembly_contigs.fa_assembly.RAST.CDS.851

4. L-glutamate:coenzyme F420-1 ligase (GDP-forming), EC 6.3.2.34
   L-Glutamate + GTP + Coenzyme F420-1 => Phosphate + GDP + H+ + Coenzyme F420  (cytosol)
   Genes: bin8_SPAdes_re-assembly_contigs.fa_assembly.RAST.CDS.851

5. S-(hydroxymethyl)glutathione synthase, EC 4.4.1.22
   GSH + Formaldehyde <=> S-(Hydroxymethyl)glutathione  (cytosol)

6. ATP:D-fructose-6-phosphate 1-phosphotransferase, EC 2.7.1.11
   ATP + D-fructose-6-phosphate => ADP + H+ + D-fructose-1,6-bisphosphate  (cytosol)
   Genes: bin8_SPAdes_re-assembly_contigs.fa_assembly.RAST.CDS.1547_mRNA and bin8_SPAdes_re-assembly_contigs.fa_assembly.RAST.CDS.670_mRNA and bin8_SPAdes_re-assembly_contigs.fa_assembly.RAST.CDS.670 and bin8_SPAdes_re-assembly_contigs.fa_assembly.RAST.CDS.151_mRNA and bin8_SPAdes_re-assembly_contigs.fa_assembly.RAST.CDS.1547 and bin8_SPAdes_re-assembly_contigs.fa_assembly.RAST.CDS.151

7. D-Fructose-1,6-bisphosphate 1-phosphohydrolase, EC 3.1.3.11
   H2O + D-fructose-1,6-bisphosphate => Phosphate + D-fructose-6-phosphate  (cytosol)
   Genes: bin8_SPAdes_re-assembly_contigs.fa_assembly.RAST.CDS.1484 and bin8_SPAdes_re-assembly_contigs.fa_assembly.RAST.CDS.1484_mRNA

8. D-fructose-1,6-bisphosphate D-glyceraldehyde-3-phosphate-lyase (glycerone-phosphate-forming), EC 4.1.2.13
   D-fructose-1,6-bisphosphate <=> Glycerone-phosphate + Glyceraldehyde3-phosphate  (cytosol)
   Genes: bin8_SPAdes_re-assembly_contigs.fa_assembly.RAST.CDS.641_mRNA and bin8_SPAdes_re-assembly_contigs.fa_assembly.RAST.CDS.1590 and bin8_SPAdes_re-assembly_contigs.fa_assembly.RAST.CDS.1590_mRNA and bin8_SPAdes_re-assembly_contigs.fa_assembly.RAST.CDS.641